Pathway: Metabolic pathways - Tenacibaculum mesophilum (part 4 of 6)
KEGG pathway tmp01100
Organism: Tenacibaculum mesophilum (Prokaryotes > Bacteria > Bacteroidota > Tenacibaculum)
Projected from a reference pathway through KEGG orthologs, so not all of it need apply to this organism.
Only part of this genome's gene assignments is listed here.

## Shikimate pathway, phosphoenolpyruvate + erythrose-4P => chorismate (module M00022, partly present)
Step 2: 2-Dehydro-3-deoxy-D-arabino-heptonate 7-phosphate <=> 3-Dehydroquinate. 2-Dehydro-3-deoxy-D-arabino-heptonate 7-phosphate <=> 3-Dehydroquinate + Orthophosphate (R03083, EC 4.2.3.4). Catalysed by 3-dehydroquinate synthase: aroB (F9Y86_00680).
Step 3: 3-Dehydroquinate <=> 3-Dehydroshikimate. 3-Dehydroquinate <=> 3-Dehydroshikimate + H2O (R03084, EC 4.2.1.10). Catalysed by 3-dehydroquinate dehydratase II: aroQ (F9Y86_15165).
Step 4: 3-Dehydroshikimate <=> Shikimate. Reaction R02413.
Step 5: Shikimate <=> Shikimate 3-phosphate. ATP + Shikimate <=> ADP + Shikimate 3-phosphate (R02412, EC 2.7.1.71). Catalysed by shikimate kinase: F9Y86_00370.
Step 6: Shikimate 3-phosphate <=> 5-O-(1-Carboxyvinyl)-3-phosphoshikimate. Phosphoenolpyruvate + Shikimate 3-phosphate <=> Orthophosphate + 5-O-(1-Carboxyvinyl)-3-phosphoshikimate (R03460, EC 2.5.1.19). Catalysed by 3-phosphoshikimate 1-carboxyvinyltransferase: F9Y86_10705.
Step 7: 5-O-(1-Carboxyvinyl)-3-phosphoshikimate <=> Chorismate. 5-O-(1-Carboxyvinyl)-3-phosphoshikimate <=> Chorismate + Orthophosphate (R01714, EC 4.2.3.5). Catalysed by chorismate synthase: aroC (F9Y86_02990).

## Pyrimidine deoxyribonucleotide biosynthesis, UDP => dTTP (module M00938, partly present)
Step 1: UDP <=> dUDP. Reaction R02018 (F9Y86_07505, F9Y86_07500), as in step 7 of module M00053.
Step 2: dUDP <=> dUTP. Reaction R02331 (F9Y86_03030), as in step 8 of module M00053.
Step 3: dUTP <=> dUMP. dUTP + H2O <=> dUMP + Diphosphate (R02100, EC 3.6.1.23). Catalysed by dUTP diphosphatase: F9Y86_07625.
Step 4: dUMP <=> dTMP. dUMP + 5,10-Methylenetetrahydrofolate <=> Dihydrofolate + dTMP (R02101, EC 2.1.1.45). Catalysed by thymidylate synthase: F9Y86_05980.
Step 5: dTMP <=> dTDP. Reaction R02094.
Step 6: dTDP <=> dTTP. ATP + dTDP <=> ADP + dTTP (R02093, EC 2.7.4.6). Catalysed by nucleoside-diphosphate kinase: F9Y86_03030.

## Adenine ribonucleotide degradation, AMP => Urate (module M00958, partly present)
Step 1: AMP <=> IMP. Reaction R00181.
Step 2: IMP <=> Inosine. IMP + H2O <=> Inosine + Orthophosphate (R01126, EC 3.1.3.5). Catalysed by 5'/3'-nucleotidase: surE.
Step 3: From the substrate of step 1: AMP <=> Adenosine. AMP + H2O <=> Adenosine + Orthophosphate (R00183, EC 3.1.3.5). Catalysed by 5'/3'-nucleotidase: surE.
Step 4: Adenosine <=> Inosine. Reaction R01560.
Step 5: Inosine <=> Hypoxanthine. Inosine + Orthophosphate <=> Hypoxanthine + alpha-D-Ribose 1-phosphate (R01863, EC 2.4.2.1). Catalysed by purine-nucleoside phosphorylase: F9Y86_06770; purine-nucleoside phosphorylase: deoD.
Step 6: Hypoxanthine <=> Xanthine. Hypoxanthine + NAD+ + H2O <=> Xanthine + NADH + H+ (R01768, EC 1.17.1.4). Catalysed by xanthine dehydrogenase small subunit: F9Y86_02620; xanthine dehydrogenase large subunit: F9Y86_02625.
Step 7: Xanthine <=> Urate. Reaction R02103 (F9Y86_02620, F9Y86_02625), as in step 4 of module M00959.

## Methylcitrate cycle (module M00982, partly present)
Step 1: Oxaloacetate + Propanoyl-CoA <=> 2-Methylcitrate. Reaction R00931.
Step 2: 2-Methylcitrate <=> 2-Methyl-trans-aconitate. Reaction R11263.
Step 3: 2-Methyl-trans-aconitate <=> (Z)-But-2-ene-1,2,3-tricarboxylate. Reaction R11264.
Step 4: (Z)-But-2-ene-1,2,3-tricarboxylate <=> (2S,3R)-3-Hydroxybutane-1,2,3-tricarboxylate. (2S,3R)-3-Hydroxybutane-1,2,3-tricarboxylate <=> (Z)-But-2-ene-1,2,3-tricarboxylate + H2O (R04425, EC 4.2.1.99). Catalysed by aconitate hydratase 2 / 2-methylisocitrate dehydratase: F9Y86_14680; aconitate hydratase A / 2-methylisocitrate dehydratase: F9Y86_14685.
Step 5: (2S,3R)-3-Hydroxybutane-1,2,3-tricarboxylate <=> Succinate. (2S,3R)-3-Hydroxybutane-1,2,3-tricarboxylate <=> Pyruvate + Succinate (R00409, EC 4.1.3.30). Catalysed by isocitrate/methylisocitrate lyase: F9Y86_13750.
Step 6: Succinate <=> Fumarate. Reaction R02164 (sdhA, F9Y86_07415), as in step 5 of module M00011.
Step 7: Fumarate <=> (S)-Malate. Reaction R01082 (fumC), as in step 6 of module M00011.
Step 8: (S)-Malate <=> Oxaloacetate. Reaction R00342 (mdh), as in step 6 of module M00012.

## Tyrosine degradation, tyrosine => homogentisate (module M00044, partly present)
Step 1: L-Tyrosine <=> 3-(4-Hydroxyphenyl)pyruvate. L-Tyrosine + 2-Oxoglutarate <=> 3-(4-Hydroxyphenyl)pyruvate + L-Glutamate (R00734, EC 2.6.1.1, 2.6.1.9). Catalysed by aspartate aminotransferase: F9Y86_01495, F9Y86_06285; histidinol-phosphate aminotransferase: hisC.
Step 2: 3-(4-Hydroxyphenyl)pyruvate <=> Homogentisate. 3-(4-Hydroxyphenyl)pyruvate + Oxygen <=> Homogentisate + CO2 (R02521, EC 1.13.11.27). Catalysed by 4-hydroxyphenylpyruvate dioxygenase: hppD (F9Y86_08365).
Step 3: Homogentisate <=> 4-Maleylacetoacetate. Homogentisate + Oxygen <=> 4-Maleylacetoacetate (R02519, EC 1.13.11.5). Catalysed by homogentisate 1,2-dioxygenase: F9Y86_08360.
Step 4: 4-Maleylacetoacetate <=> 4-Fumarylacetoacetate. Reaction R03181.
Step 5: 4-Fumarylacetoacetate <=> Acetoacetate + Fumarate. Acetoacetate + Fumarate <=> 4-Fumarylacetoacetate + H2O (R01364, EC 3.7.1.2). Catalysed by fumarylacetoacetase: fahA (F9Y86_00300).

## Pantothenate biosynthesis, valine/L-aspartate => pantothenate (module M00119, partly present)
Step 1: L-Valine <=> 3-Methyl-2-oxobutanoic acid. Reaction R01214 (F9Y86_10600, F9Y86_13145, F9Y86_14395), as in step 5 of module M00019.
Step 2: 3-Methyl-2-oxobutanoic acid <=> 2-Dehydropantoate. 5,10-Methylenetetrahydrofolate + 3-Methyl-2-oxobutanoic acid + H2O <=> Tetrahydrofolate + 2-Dehydropantoate (R01226, EC 2.1.2.11). Catalysed by 3-methyl-2-oxobutanoate hydroxymethyltransferase: panB (F9Y86_08880).
Step 3: 2-Dehydropantoate <=> (R)-Pantoate. Reaction R02472.
Step 4: New starting compound: L-Aspartate <=> beta-Alanine. L-Aspartate <=> beta-Alanine + CO2 (R00489, EC 4.1.1.11). Catalysed by aspartate 1-decarboxylase: F9Y86_06800.
Step 5: (R)-Pantoate + beta-Alanine <=> Pantothenate. ATP + (R)-Pantoate + beta-Alanine <=> AMP + Diphosphate + Pantothenate (R02473, EC 6.3.2.1). Catalysed by pantoate--beta-alanine ligase: F9Y86_06805.

## C5 isoprenoid biosynthesis, mevalonate pathway (module M00095, partly present)
Step 1: Acetyl-CoA <=> Acetoacetyl-CoA. 2 Acetyl-CoA <=> CoA + Acetoacetyl-CoA (R00238, EC 2.3.1.16, 2.3.1.9). Catalysed by acetyl-CoA C-acetyltransferase: F9Y86_12345; acetyl-CoA acyltransferase: F9Y86_04175.
Step 2: Acetoacetyl-CoA + Acetyl-CoA <=> (S)-3-Hydroxy-3-methylglutaryl-CoA. Reaction R01978.
Step 3: (S)-3-Hydroxy-3-methylglutaryl-CoA <=> (R)-Mevalonate. Reaction R02082.
Step 4: (R)-Mevalonate <=> (R)-5-Phosphomevalonate. ATP + (R)-Mevalonate <=> ADP + (R)-5-Phosphomevalonate (R02245, EC 2.7.1.36). Catalysed by mevalonate kinase: F9Y86_05065.
Step 5: (R)-5-Phosphomevalonate <=> (R)-5-Diphosphomevalonate. Reaction R03245.
Step 6: (R)-5-Diphosphomevalonate <=> Isopentenyl diphosphate. ATP + (R)-5-Diphosphomevalonate <=> ADP + Orthophosphate + Isopentenyl diphosphate + CO2 (R01121, EC 4.1.1.33). Catalysed by diphosphomevalonate decarboxylase: F9Y86_05055.
Step 7: Isopentenyl diphosphate <=> Dimethylallyl diphosphate (R01123, EC 5.3.3.2). Catalysed by isopentenyl-diphosphate Delta-isomerase: F9Y86_01215, F9Y86_13535.

## Assimilatory sulfate reduction, sulfate => H2S (module M00176, partly present)
Step 1: Sulfate <=> Adenylyl sulfate. ATP + Sulfate <=> Diphosphate + Adenylyl sulfate (R00529, EC 2.7.7.4). Catalysed by sulfate adenylyltransferase subunit 1: F9Y86_01335; sulfate adenylyltransferase subunit 2: cysD (F9Y86_01340).
Step 2: Adenylyl sulfate <=> 3'-Phosphoadenylyl sulfate. Reaction R00509.
Step 3: 3'-Phosphoadenylyl sulfate <=> Sulfite. Thioredoxin + 3'-Phosphoadenylyl sulfate <=> Thioredoxin disulfide + Sulfite + Adenosine 3',5'-bisphosphate (R02021, EC 1.8.4.8). Catalysed by phosphoadenosine phosphosulfate reductase: F9Y86_01345.
Step 4: Sulfite <=> Hydrogen sulfide. Hydrogen sulfide + 3 NADP+ + 3 H2O <=> Sulfite + 3 NADPH + 3 H+ (R00858, EC 1.8.1.2). Catalysed by sulfite reductase (NADPH) flavoprotein alpha-component: F9Y86_13175. Alternatively: Hydrogen sulfide + 6 Oxidized ferredoxin + 3 H2O <=> Sulfite + 6 Reduced ferredoxin + 6 H+ (R00859, EC 1.8.7.1). Catalysed by sulfite reductase (ferredoxin): F9Y86_01325.

## Molybdenum cofactor biosynthesis, GTP => molybdenum cofactor (module M00880, partly present)
Step 1: GTP <=> (8S)-3',8-Cyclo-7,8-dihydroguanosine 5'-triphosphate. GTP + S-Adenosyl-L-methionine + Reduced acceptor <=> (8S)-3',8-Cyclo-7,8-dihydroguanosine 5'-triphosphate + 5'-Deoxyadenosine + L-Methionine + Acceptor (R09394, EC 4.1.99.22). Catalysed by GTP 3',8-cyclase: moaA (F9Y86_08025).
Step 2: (8S)-3',8-Cyclo-7,8-dihydroguanosine 5'-triphosphate <=> Precursor Z. (8S)-3',8-Cyclo-7,8-dihydroguanosine 5'-triphosphate + H2O <=> Precursor Z + Diphosphate (R11372, EC 4.6.1.17). Catalysed by cyclic pyranopterin monophosphate synthase: moaC (F9Y86_08010).
Step 3: Precursor Z <=> Molybdopterin. Precursor Z + 2 Thiocarboxy-[sulfur-carrier protein] <=> Molybdopterin + 2 Sulfur-carrier protein (R09395, EC 2.8.1.12). Catalysed by molybdopterin synthase catalytic subunit: F9Y86_08430.
Step 4: Molybdopterin <=> Adenylated molybdopterin. Reaction R09726.
Step 5: Adenylated molybdopterin <=> Molybdoenzyme molybdenum cofactor. Adenylated molybdopterin + Molybdate <=> Molybdoenzyme molybdenum cofactor + AMP + H2O (R09735, EC 2.10.1.1). Catalysed by molybdopterin molybdotransferase: F9Y86_08020.

## UDP-MurNAc biosynthesis, Fru-6P => UDP-MurNAc (module M00995, partly present)
Step 1: D-Fructose 6-phosphate <=> D-Glucosamine 6-phosphate. L-Glutamine + D-Fructose 6-phosphate <=> L-Glutamate + D-Glucosamine 6-phosphate (R00768, EC 2.6.1.16). Catalysed by glutamine---fructose-6-phosphate transaminase (isomerizing): glmS (F9Y86_06820).
Step 2: D-Glucosamine 6-phosphate <=> alpha-D-Glucosamine 1-phosphate. Reaction R02060.
Step 3: alpha-D-Glucosamine 1-phosphate <=> N-Acetyl-alpha-D-glucosamine 1-phosphate. Reaction R05332.
Step 4: N-Acetyl-alpha-D-glucosamine 1-phosphate <=> UDP-N-acetyl-alpha-D-glucosamine. Reaction R00416.
Step 5: UDP-N-acetyl-alpha-D-glucosamine <=> UDP-N-acetyl-3-(1-carboxyvinyl)-D-glucosamine. Phosphoenolpyruvate + UDP-N-acetyl-alpha-D-glucosamine <=> UDP-N-acetyl-3-(1-carboxyvinyl)-D-glucosamine + Orthophosphate (R00660, EC 2.5.1.7). Catalysed by UDP-N-acetylglucosamine 1-carboxyvinyltransferase: murA (F9Y86_14085).
Step 6: UDP-N-acetyl-3-(1-carboxyvinyl)-D-glucosamine <=> UDP-N-acetylmuramate. UDP-N-acetylmuramate + NAD+ <=> UDP-N-acetyl-3-(1-carboxyvinyl)-D-glucosamine + NADH + H+ (R03191, EC 1.3.1.98). Catalysed by UDP-N-acetylmuramate dehydrogenase: murB (F9Y86_01500). Alternatively: UDP-N-acetylmuramate + NADP+ <=> UDP-N-acetyl-3-(1-carboxyvinyl)-D-glucosamine + NADPH + H+ (R03192, EC 1.3.1.98). Catalysed by UDP-N-acetylmuramate dehydrogenase: murB.

## Phenylalanine biosynthesis, chorismate => phenylpyruvate => phenylalanine (module M00024, partly present)
Step 1: Chorismate <=> Prephenate (R01715, EC 5.4.99.5). Catalysed by chorismate mutase: F9Y86_10510.
Step 2: Prephenate <=> Phenylpyruvate. Prephenate <=> Phenylpyruvate + H2O + CO2 (R01373, EC 4.2.1.51). Catalysed by prephenate dehydratase: F9Y86_10525.
Step 3: Phenylpyruvate <=> L-Phenylalanine. L-Phenylalanine + 2-Oxoglutarate <=> Phenylpyruvate + L-Glutamate (R00694, EC 2.6.1.1, 2.6.1.9). Catalysed by aspartate aminotransferase: F9Y86_01495, F9Y86_06285; histidinol-phosphate aminotransferase: hisC.

## Propanoyl-CoA metabolism, propanoyl-CoA => succinyl-CoA (module M00741, partly present)
Step 1: Propanoyl-CoA <=> (S)-Methylmalonyl-CoA. ATP + Propanoyl-CoA + HCO3- <=> ADP + Orthophosphate + (S)-Methylmalonyl-CoA (R01859, EC 6.4.1.3). Catalysed by propionyl-CoA carboxylase beta subunit: F9Y86_06135.
Step 2: (S)-Methylmalonyl-CoA <=> (R)-Methylmalonyl-CoA. (R)-Methylmalonyl-CoA <=> (S)-Methylmalonyl-CoA (R02765, EC 5.1.99.1). Catalysed by methylmalonyl-CoA/ethylmalonyl-CoA epimerase: mce (F9Y86_09510).
Step 3: (R)-Methylmalonyl-CoA <=> Succinyl-CoA (R00833, EC 5.4.99.2). Catalysed by methylmalonyl-CoA mutase: F9Y86_04555, scpA (F9Y86_04565).

## Isoleucine biosynthesis, pyruvate => 2-oxobutanoate (module M00535, partly present)
Step 1: Pyruvate <=> (R)-2-Methylmalate. Reaction R07399.
Step 2: (R)-2-Methylmalate <=> 2-Methylmaleate. (R)-2-Methylmalate <=> 2-Methylmaleate + H2O (R03896, EC 4.2.1.35). Catalysed by 3-isopropylmalate/(R)-2-methylmalate dehydratase large subunit: leuC; 3-isopropylmalate/(R)-2-methylmalate dehydratase small subunit: leuD.
Step 3: 2-Methylmaleate <=> D-erythro-3-Methylmalate. 2-Methylmaleate + H2O <=> D-erythro-3-Methylmalate (R03898, EC 4.2.1.35). Catalysed by 3-isopropylmalate/(R)-2-methylmalate dehydratase large subunit: leuC; 3-isopropylmalate/(R)-2-methylmalate dehydratase small subunit: leuD.
Step 4: D-erythro-3-Methylmalate <=> 2-Oxobutanoate. 2-Oxobutanoate + CO2 + NADH + H+ <=> D-erythro-3-Methylmalate + NAD+ (R00994, EC 1.1.1.85). Catalysed by 3-isopropylmalate dehydrogenase: leuB.

## Hydroxyproline degradation, trans-4-hydroxy-L-proline => 2-oxoglutarate (module M00948, partly present)
Step 1: Hydroxyproline <=> cis-4-Hydroxy-D-proline (R03296, EC 5.1.1.8). Catalysed by 4-hydroxyproline epimerase: F9Y86_10285.
Step 2: cis-4-Hydroxy-D-proline <=> 1-Pyrroline-4-hydroxy-2-carboxylate. Reaction R11428.
Step 3: 1-Pyrroline-4-hydroxy-2-carboxylate <=> 2,5-Dioxopentanoate. 1-Pyrroline-4-hydroxy-2-carboxylate + H2O <=> 2,5-Dioxopentanoate + Ammonia (R02280, EC 3.5.4.22). Catalysed by 1-pyrroline-4-hydroxy-2-carboxylate deaminase: F9Y86_10295.
Step 4: 2,5-Dioxopentanoate <=> 2-Oxoglutarate. 2,5-Dioxopentanoate + NADP+ + H2O <=> 2-Oxoglutarate + NADPH + H+ (R00264, EC 1.2.1.26, 1.2.1.3). Catalysed by aldehyde dehydrogenase (NAD+): F9Y86_05555; 2,5-dioxopentanoate dehydrogenase: F9Y86_10290.

## Thiamine salvage pathway, HMP/HET => TMP (module M00899, partly present)
Step 1: 5-(2-Hydroxyethyl)-4-methylthiazole <=> 4-Methyl-5-(2-phosphooxyethyl)thiazole. Reaction R04448.
Step 2: New starting compound: 4-Amino-5-hydroxymethyl-2-methylpyrimidine <=> 4-Amino-2-methyl-5-(phosphooxymethyl)pyrimidine. ATP + 4-Amino-5-hydroxymethyl-2-methylpyrimidine <=> ADP + 4-Amino-2-methyl-5-(phosphooxymethyl)pyrimidine (R03471, EC 2.7.1.49). Catalysed by hydroxymethylpyrimidine/phosphomethylpyrimidine kinase: F9Y86_12210.
Step 3: 4-Amino-2-methyl-5-(phosphooxymethyl)pyrimidine <=> 4-Amino-5-hydroxymethyl-2-methylpyrimidine diphosphate. Reaction R04509 (F9Y86_12210), as in step 7 of module M00127.
Step 4: 4-Amino-5-hydroxymethyl-2-methylpyrimidine diphosphate + 4-Methyl-5-(2-phosphooxyethyl)thiazole <=> Thiamin monophosphate. 4-Amino-5-hydroxymethyl-2-methylpyrimidine diphosphate + 4-Methyl-5-(2-phosphooxyethyl)thiazole <=> Diphosphate + Thiamin monophosphate (R03223, EC 2.5.1.3). Catalysed by thiamine-phosphate pyrophosphorylase: F9Y86_12205, thiE.

## Serine biosynthesis, glycerate-3P => serine (module M00020, partly present)
Step 1: 3-Phospho-D-glycerate <=> 3-Phosphonooxypyruvate. 3-Phospho-D-glycerate + NAD+ <=> 3-Phosphonooxypyruvate + NADH + H+ (R01513, EC 1.1.1.95). Catalysed by D-3-phosphoglycerate dehydrogenase / 2-oxoglutarate reductase: F9Y86_00625, F9Y86_08875, serA (F9Y86_12430).
Step 2: 3-Phosphonooxypyruvate <=> O-Phospho-L-serine. O-Phospho-L-serine + 2-Oxoglutarate <=> 3-Phosphonooxypyruvate + L-Glutamate (R04173, EC 2.6.1.52). Catalysed by phosphoserine aminotransferase: serC (F9Y86_00620).
Step 3: O-Phospho-L-serine <=> L-Serine. Reaction R00582.

## Zeaxanthin biosynthesis, lycopene => beta-carotene => zeaxanthin (module M01045, partly present)
Step 1: Lycopene <=> gamma-Carotene. Reaction R05341.
Step 2: gamma-Carotene <=> beta-Carotene. Reaction R03824.
Step 3: beta-Carotene => beta-Cryptoxanthin. beta-Carotene + 2 Reduced ferredoxin + H+ + Oxygen <=> beta-Cryptoxanthin + 2 Oxidized ferredoxin + H2O (R07558, EC 1.14.15.24). Catalysed by beta-carotene 3-hydroxylase: F9Y86_09750.
Step 4: beta-Cryptoxanthin => Zeaxanthin. beta-Cryptoxanthin + 2 Reduced ferredoxin + H+ + Oxygen <=> Zeaxanthin + 2 Oxidized ferredoxin + H2O (R07559, EC 1.14.15.24). Catalysed by beta-carotene 3-hydroxylase: F9Y86_09750.

## Further reactions
* (S)-3-Hydroxyhexadecanoyl-CoA <=> 3-Oxopalmitoyl-CoA. (S)-3-Hydroxyhexadecanoyl-CoA + NAD+ <=> 3-Oxopalmitoyl-CoA + NADH + H+ (R04737, EC 1.1.1.35). Catalysed by 3-hydroxyacyl-CoA dehydrogenase: F9Y86_04170.
* 3-Oxopalmitoyl-CoA <=> Tetradecanoyl-CoA + Acetyl-CoA. Tetradecanoyl-CoA + Acetyl-CoA <=> CoA + 3-Oxopalmitoyl-CoA (R03991, EC 2.3.1.16). Catalysed by acetyl-CoA acyltransferase: F9Y86_04175.
* (S)-3-Hydroxytetradecanoyl-CoA <=> 3-Oxotetradecanoyl-CoA. (S)-3-Hydroxytetradecanoyl-CoA + NAD+ <=> 3-Oxotetradecanoyl-CoA + NADH (R04739, EC 1.1.1.35). Catalysed by 3-hydroxyacyl-CoA dehydrogenase: F9Y86_04170.
* 3-Oxotetradecanoyl-CoA <=> Lauroyl-CoA + Acetyl-CoA. Lauroyl-CoA + Acetyl-CoA <=> CoA + 3-Oxotetradecanoyl-CoA (R03858, EC 2.3.1.16). Catalysed by acetyl-CoA acyltransferase: F9Y86_04175.
* (S)-3-Hydroxydodecanoyl-CoA <=> 3-Oxododecanoyl-CoA. (S)-3-Hydroxydodecanoyl-CoA + NAD+ <=> 3-Oxododecanoyl-CoA + NADH + H+ (R04741, EC 1.1.1.35). Catalysed by 3-hydroxyacyl-CoA dehydrogenase: F9Y86_04170.
* 3-Oxododecanoyl-CoA <=> Decanoyl-CoA + Acetyl-CoA. Decanoyl-CoA + Acetyl-CoA <=> CoA + 3-Oxododecanoyl-CoA (R04742, EC 2.3.1.16). Catalysed by acetyl-CoA acyltransferase: F9Y86_04175.
* (S)-Hydroxydecanoyl-CoA <=> 3-Oxodecanoyl-CoA. (S)-Hydroxydecanoyl-CoA + NAD+ <=> 3-Oxodecanoyl-CoA + NADH + H+ (R04743, EC 1.1.1.35). Catalysed by 3-hydroxyacyl-CoA dehydrogenase: F9Y86_04170.
* 3-Oxodecanoyl-CoA <=> Octanoyl-CoA + Acetyl-CoA. Octanoyl-CoA + Acetyl-CoA <=> CoA + 3-Oxodecanoyl-CoA (R03778, EC 2.3.1.16). Catalysed by acetyl-CoA acyltransferase: F9Y86_04175.
* (S)-3-Hydroxyoctanoyl-CoA <=> 3-Oxooctanoyl-CoA. (S)-3-Hydroxyoctanoyl-CoA + NAD+ <=> 3-Oxooctanoyl-CoA + NADH + H+ (R04745, EC 1.1.1.35). Catalysed by 3-hydroxyacyl-CoA dehydrogenase: F9Y86_04170.
* 3-Oxooctanoyl-CoA <=> Hexanoyl-CoA + Acetyl-CoA. Hexanoyl-CoA + Acetyl-CoA <=> CoA + 3-Oxooctanoyl-CoA (R04747, EC 2.3.1.16). Catalysed by acetyl-CoA acyltransferase: F9Y86_04175.
* (S)-Hydroxyhexanoyl-CoA <=> 3-Oxohexanoyl-CoA. (S)-Hydroxyhexanoyl-CoA + NAD+ <=> 3-Oxohexanoyl-CoA + NADH + H+ (R04748, EC 1.1.1.35). Catalysed by 3-hydroxyacyl-CoA dehydrogenase: F9Y86_04170.
* 3-Oxohexanoyl-CoA <=> Butanoyl-CoA + Acetyl-CoA. Acetyl-CoA + Butanoyl-CoA <=> CoA + 3-Oxohexanoyl-CoA (R01177, EC 2.3.1.16, 2.3.1.9). Catalysed by acetyl-CoA C-acetyltransferase: F9Y86_12345; acetyl-CoA acyltransferase: F9Y86_04175.
* Crotonoyl-CoA <=> (S)-3-Hydroxybutanoyl-CoA. (S)-3-Hydroxybutanoyl-CoA <=> Crotonoyl-CoA + H2O (R03026, EC 4.2.1.150). Catalysed by short-chain-enoyl-CoA hydratase: F9Y86_08165.
* (S)-3-Hydroxybutanoyl-CoA <=> Acetoacetyl-CoA. (S)-3-Hydroxybutanoyl-CoA + NAD+ <=> Acetoacetyl-CoA + NADH + H+ (R01975, EC 1.1.1.35). Catalysed by 3-hydroxyacyl-CoA dehydrogenase: F9Y86_04170.
* 2-Hydroxymuconate semialdehyde <=> 2-Hydroxymuconate. 2-Hydroxymuconate semialdehyde + NAD+ + H2O <=> 2-Hydroxymuconate + NADH + H+ (R02762, EC 1.2.1.85). Catalysed by aminomuconate-semialdehyde/2-hydroxymuconate-6-semialdehyde dehydrogenase: F9Y86_12505.
* 2-Hydroxymuconate <=> gamma-Oxalocrotonate (R03966, EC 5.3.2.6). Catalysed by 4-oxalocrotonate tautomerase: F9Y86_13955.
* 2-Hydroxy-5-methyl-cis,cis-muconic semialdehyde <=> 2-Hydroxy-5-methyl-cis,cis-muconate. 2-Hydroxy-5-methyl-cis,cis-muconic semialdehyde + NAD+ + H2O <=> 2-Hydroxy-5-methyl-cis,cis-muconate + NADH + H+ (R05353, EC 1.2.1.85). Catalysed by aminomuconate-semialdehyde/2-hydroxymuconate-6-semialdehyde dehydrogenase: F9Y86_12505.
* 2-Hydroxy-5-methyl-cis,cis-muconate <=> 2-Oxo-5-methyl-cis-muconate (R05389, EC 5.3.2.6). Catalysed by 4-oxalocrotonate tautomerase: F9Y86_13955.
* 3-Oxo-OPC8-CoA <=> OPC6-CoA. OPC6-CoA + Acetyl-CoA <=> CoA + 3-Oxo-OPC8-CoA (R07891, EC 2.3.1.16). Catalysed by acetyl-CoA acyltransferase: F9Y86_04175.
* 3-Oxo-OPC6-CoA <=> OPC4-CoA. OPC4-CoA + Acetyl-CoA <=> CoA + 3-Oxo-OPC6-CoA (R07895, EC 2.3.1.16). Catalysed by acetyl-CoA acyltransferase: F9Y86_04175.
* 3-Oxo-OPC4-CoA <=> (+)-7-Isojasmonic acid CoA. (+)-7-Isojasmonic acid CoA + Acetyl-CoA <=> CoA + 3-Oxo-OPC4-CoA (R07899, EC 2.3.1.16). Catalysed by acetyl-CoA acyltransferase: F9Y86_04175.
* (2S)-Ethylmalonyl-CoA <=> (2R)-Ethylmalonyl-CoA (R09979, EC 5.1.99.1). Catalysed by methylmalonyl-CoA/ethylmalonyl-CoA epimerase: mce.
* 2-Oxoglutarate <=> L-Glutamate. L-Glutamate + NADP+ + H2O <=> 2-Oxoglutarate + Ammonia + NADPH + H+ (R00248, EC 1.4.1.4). Catalysed by glutamate dehydrogenase (NADP+): F9Y86_06835.
* D-Erythrose 4-phosphate + Glycerone phosphate <=> Sedoheptulose 1,7-bisphosphate. Sedoheptulose 1,7-bisphosphate <=> Glycerone phosphate + D-Erythrose 4-phosphate (R01829, EC 4.1.2.13). Catalysed by fructose-bisphosphate aldolase, class II: fbaA.
* Glutaryl-CoA <=> Crotonoyl-CoA. Glutaryl-CoA + Electron-transferring flavoprotein <=> Crotonoyl-CoA + Reduced electron-transferring flavoprotein + CO2 (R02488, EC 1.3.8.6). Catalysed by glutaryl-CoA dehydrogenase: F9Y86_07895.
* 2-Oxoadipate <=> (R)-2-Hydroxyglutarate. 2-Oxoadipate + Oxygen <=> (R)-2-Hydroxyglutarate + CO2 (R13011, EC 1.13.11.93). Catalysed by 2-oxoadipate dioxygenase/decarboxylase: F9Y86_12860.
* alpha-D-Glucose 6-phosphate <=> beta-D-Glucose 6-phosphate (R02739, EC 5.3.1.9). Catalysed by glucose-6-phosphate isomerase: F9Y86_08385.
* Uridine <=> alpha-D-Ribose 1-phosphate. Uridine + Orthophosphate <=> Uracil + alpha-D-Ribose 1-phosphate (R01876, EC 2.4.2.3). Catalysed by uridine phosphorylase: F9Y86_14190.
* 2-Methoxy-6-all-trans-polyprenyl-1,4-benzoquinol <=> 5-Methoxy-2-methyl-3-(all-trans-polyprenyl)benzene-1,4-diol. S-Adenosyl-L-methionine + 2-Methoxy-6-all-trans-polyprenyl-1,4-benzoquinol <=> S-Adenosyl-L-homocysteine + 5-Methoxy-2-methyl-3-(all-trans-polyprenyl)benzene-1,4-diol (R09737, EC 2.1.1.201). Catalysed by demethylmenaquinone methyltransferase / 2-methoxy-6-polyprenyl-1,4-benzoquinol methylase: ubiE.
* UDP-glucose <=> UDP-glucuronate. UDP-glucose + H2O + 2 NAD+ <=> UDP-glucuronate + 2 NADH + 2 H+ (R00286, EC 1.1.1.22). Catalysed by UDPglucose 6-dehydrogenase: F9Y86_04725.
* D-Glucuronate <=> L-Gulonate. L-Gulonate + NADP+ <=> D-Glucuronate + NADPH + H+ (R01481, EC 1.1.1.2). Catalysed by alcohol dehydrogenase (NADP+): F9Y86_12760.
* (3S)-3-Hydroxyadipyl-CoA <=> 3-Oxoadipyl-CoA. (3S)-3-Hydroxyadipyl-CoA + NAD+ <=> 3-Oxoadipyl-CoA + NADH + H+ (R06941, EC 1.1.1.157). Catalysed by 3-hydroxybutyryl-CoA dehydrogenase: F9Y86_14170.
* 3-Oxoadipyl-CoA <=> Succinyl-CoA. Succinyl-CoA + Acetyl-CoA <=> CoA + 3-Oxoadipyl-CoA (R00829, EC 2.3.1.16). Catalysed by acetyl-CoA acyltransferase: F9Y86_04175.
* Coproporphyrin III <=> Fe-coproporphyrin III. Fe-coproporphyrin III + 2 H+ <=> Coproporphyrin III + Fe2+ (R11329, EC 4.99.1.9). Catalysed by protoporphyrin/coproporphyrin ferrochelatase: F9Y86_02145.
* Glycine <=> Iminoglycine. Glycine + Oxygen <=> Iminoglycine + Hydrogen peroxide (R07463, EC 1.4.3.19). Catalysed by glycine oxidase: F9Y86_10800.
* L-Leucine <=> 4-Methyl-2-oxopentanoate. L-Leucine + 2-Oxoglutarate <=> 4-Methyl-2-oxopentanoate + L-Glutamate (R01090, EC 2.6.1.42). Catalysed by branched-chain amino acid aminotransferase: F9Y86_10600, F9Y86_13145, F9Y86_14395.
* 3-Methylcrotonyl-CoA <=> 3-Methylglutaconyl-CoA. ATP + 3-Methylcrotonyl-CoA + HCO3- <=> ADP + Orthophosphate + 3-Methylglutaconyl-CoA (R04138, EC 6.4.1.4). Catalysed by 3-methylcrotonyl-CoA carboxylase beta subunit: F9Y86_13735.
* (S)-3-Hydroxy-3-methylglutaryl-CoA <=> Acetoacetate. (S)-3-Hydroxy-3-methylglutaryl-CoA <=> Acetyl-CoA + Acetoacetate (R01360, EC 4.1.3.4). Catalysed by hydroxymethylglutaryl-CoA lyase: F9Y86_01455.
* D-Glyceraldehyde 3-phosphate + Pyruvate <=> 1-Deoxy-D-xylulose 5-phosphate. Pyruvate + D-Glyceraldehyde 3-phosphate <=> 1-Deoxy-D-xylulose 5-phosphate + CO2 (R05636, EC 2.2.1.7). Catalysed by 1-deoxy-D-xylulose-5-phosphate synthase: dxs (F9Y86_07135).
* Oxaloacetate <=> L-Aspartate. L-Aspartate + 2-Oxoglutarate <=> Oxaloacetate + L-Glutamate (R00355, EC 2.6.1.1). Catalysed by aspartate aminotransferase: F9Y86_01495, F9Y86_06285.
* Indoleglycerol phosphate <=> Indole. Indoleglycerol phosphate <=> Indole + D-Glyceraldehyde 3-phosphate (R02340, EC 4.2.1.20). Catalysed by tryptophan synthase alpha chain: F9Y86_11285; tryptophan synthase beta chain: trpB.
* Nitrite <=> Nitric oxide. Nitric oxide + H2O + Ferricytochrome c <=> Nitrite + Ferrocytochrome c + H+ (R00783, EC 1.7.2.1). Catalysed by nitrite reductase (NO-forming): nirK (F9Y86_00905).
* Nitrite <=> Nitric oxide. Nitric oxide + H2O + Oxidized azurin <=> Nitrite + Reduced azurin + H+ (R00785, EC 1.7.2.1). Catalysed by nitrite reductase (NO-forming): nirK.
* Nitric oxide <=> Nitrous oxide. 2 Nitric oxide + 2 Ferrocytochrome c + 2 H+ <=> Nitrous oxide + 2 Ferricytochrome c + H2O (R00294, EC 1.7.2.5). Catalysed by nitric oxide reductase subunit B: F9Y86_13010.
* Acetate <=> Acetyl-CoA. ATP + Acetate + CoA <=> AMP + Diphosphate + Acetyl-CoA (R00235, EC 6.2.1.1). Catalysed by acetyl-CoA synthetase: acs (F9Y86_01910).
* 5,10-Methylenetetrahydrofolate <=> 5-Methyltetrahydrofolate. 5-Methyltetrahydrofolate + NAD+ <=> 5,10-Methylenetetrahydrofolate + NADH + H+ (R07168, EC 1.5.1.54). Catalysed by methylenetetrahydrofolate reductase (NADH): metF (F9Y86_01685).
* 2-Oxo-3-hydroxy-4-phosphobutanoate <=> O-Phospho-4-hydroxy-L-threonine. O-Phospho-4-hydroxy-L-threonine + 2-Oxoglutarate <=> 2-Oxo-3-hydroxy-4-phosphobutanoate + L-Glutamate (R05085, EC 2.6.1.52). Catalysed by phosphoserine aminotransferase: serC.
* 3-Amino-2-oxopropyl phosphate <=> Pyridoxine phosphate. 3-Amino-2-oxopropyl phosphate + 1-Deoxy-D-xylulose 5-phosphate <=> Pyridoxine phosphate + Orthophosphate + 2 H2O (R05838, EC 2.6.99.2). Catalysed by pyridoxine 5-phosphate synthase: F9Y86_10350.
* Pyridoxine phosphate <=> Pyridoxal phosphate. Pyridoxine phosphate + Oxygen <=> Hydrogen peroxide + Pyridoxal phosphate (R00278, EC 1.4.3.5). Catalysed by pyridoxamine 5'-phosphate oxidase: pdxH (F9Y86_03685).
* Thiamin monophosphate <=> Thiamine. Thiamin monophosphate + H2O <=> Thiamine + Orthophosphate (R02135, EC 3.1.3.1, 3.1.3.100). Catalysed by alkaline phosphatase: F9Y86_03520; ribosome biogenesis GTPase / thiamine phosphate phosphatase: rsgA (F9Y86_10505).
* L-Tryptophan <=> Tryptamine. L-Tryptophan <=> Tryptamine + CO2 (R00685, EC 4.1.1.105, 4.1.1.28). Catalysed by aromatic-L-amino-acid/L-tryptophan decarboxylase: F9Y86_00910.
* 2-trans,6-trans-Farnesal <=> Farnesoic acid. 2-trans,6-trans-Farnesal + NAD+ + H2O <=> Farnesoic acid + NADH + H+ (R08146, EC 1.2.1.3). Catalysed by aldehyde dehydrogenase (NAD+): F9Y86_05555.
* ADP-glucose <=> Amylose. ADP-glucose + Amylose <=> ADP + Amylose (R02421, EC 2.4.1.21). Catalysed by starch synthase: F9Y86_06810.
* L-Threonine <=> 2-Oxobutanoate. L-Threonine <=> 2-Oxobutanoate + Ammonia (R00996, EC 4.3.1.19). Catalysed by threonine dehydratase: ilvA (F9Y86_14420).
* 7,8-Dihydroneopterin 3'-triphosphate <=> 6-Pyruvoyltetrahydropterin. 7,8-Dihydroneopterin 3'-triphosphate <=> 6-Pyruvoyltetrahydropterin + Triphosphate (R04286, EC 4.2.3.12). Catalysed by 6-pyruvoyltetrahydropterin/6-carboxytetrahydropterin synthase: F9Y86_07975, F9Y86_09815, F9Y86_13540.
* L-Serine <=> O-Acetyl-L-serine. L-Serine + Acetyl-CoA <=> O-Acetyl-L-serine + CoA (R00586, EC 2.3.1.30). Catalysed by serine O-acetyltransferase: F9Y86_01295.
* L-Tyrosine <=> Tyramine. L-Tyrosine <=> Tyramine + CO2 (R00736, EC 4.1.1.28). Catalysed by aromatic-L-amino-acid/L-tryptophan decarboxylase: F9Y86_00910.
* Ammonia <=> L-Glutamine. ATP + L-Glutamate + Ammonia <=> ADP + Orthophosphate + L-Glutamine (R00253, EC 6.3.1.2). Catalysed by glutamine synthetase: F9Y86_11545, F9Y86_11550.
* (2R)-3-Sulfolactate <=> 3-Sulfopyruvate. (2R)-3-Sulfolactate + NAD+ <=> 3-Sulfopyruvate + NADH + H+ (R07136, EC 1.1.1.37). Catalysed by malate dehydrogenase: mdh.
* N-Acetylornithine <=> L-Ornithine. N-Acetylornithine + H2O <=> Acetate + L-Ornithine (R00669, EC 3.5.1.16). Catalysed by acetylornithine deacetylase: F9Y86_14355.
* L-Arginine <=> L-Ornithine + Urea. L-Arginine + H2O <=> L-Ornithine + Urea (R00551, EC 3.5.3.1). Catalysed by arginase: F9Y86_12190.
* 3-Dehydrosphinganine <=> Sphinganine. Sphinganine + NADP+ <=> 3-Dehydrosphinganine + NADPH + H+ (R02978, EC 1.1.1.102). Catalysed by 3-dehydrosphinganine reductase: F9Y86_02870.
* L-Serine <=> Pyruvate. L-Serine <=> Pyruvate + Ammonia (R00220, EC 4.3.1.17, 4.3.1.19). Catalysed by L-serine dehydratase: F9Y86_13615; threonine dehydratase: ilvA.
* 3-Aminopropanal <=> beta-Alanine. 3-Aminopropanal + NAD+ + H2O <=> beta-Alanine + NADH + H+ (R00904, EC 1.2.1.3). Catalysed by aldehyde dehydrogenase (NAD+): F9Y86_05555.
* 8-Amino-7-(carboxyamino)nonanoate <=> Dethiobiotin. 8-Amino-7-(carboxyamino)nonanoate + ATP <=> Dethiobiotin + ADP + Orthophosphate (R12934, EC 6.3.3.3). Catalysed by dethiobiotin synthetase: bioD.
* Decaprenol phosphate + UDP-N-acetyl-D-glucosamine <=> GlcNAc-pyrophosphoryldecaprenol. UDP-N-acetyl-D-glucosamine + Decaprenol phosphate <=> UMP + GlcNAc-pyrophosphoryldecaprenol (R12075, EC 2.7.8.35). Catalysed by UDP-GlcNAc:undecaprenyl-phosphate/decaprenyl-phosphate GlcNAc-1-phosphate transferase: F9Y86_04640.
